One subsystem of Path2Models BMID000000141772, a genome-scale metabolic model of Escherichia coli O45:K1 (strain S88 / ExPEC): 9 reactions and 15 genes.
The model assigns no subsystems; reactions are grouped by the KEGG pathway of their KEGG reaction, so a group may be only a fragment of its pathway. Arrows are two-way because the pipeline did not curate directions.

1. S-adenosylmethioninamine:spermidine 3-aminopropyltransferase, EC 2.5.1.16, 2.5.1.22
   H(+) + 5'-S-methyl-5'-thioadenosine + spermine(4+) <=> spermidine(3+) + S-adenosylmethioninaminium  (intracellular)
   Genes: ECS88_0130

2. 3-Hydroxypropionyl-CoA hydro-lyase, EC 4.2.1.116, 4.2.1.17
   H2O + acryloyl-CoA(4-) <=> 3-hydroxypropanoyl-CoA(4-)  (intracellular)
   Genes: ECS88_2488 or ECS88_4294

3. beta-alanine:2-oxoglutarate aminotransferase, EC 2.6.1.19, 2.6.1.55
   3-oxopropanoate + L-glutamate <=> beta-alanine zwitterion + 2-oxoglutarate  (intracellular)
   Genes: ECS88_2926 or MetaCyc_GJWP_2909_MONOMER

4. (R)-Pantoate:beta-alanine ligase (AMP-forming), EC 6.3.2.1
   H(+) + diphosphate(3-) + AMP + (R)-pantothenate <=> beta-alanine zwitterion + ATP + (R)-pantoate  (intracellular)
   Genes: ECS88_0143 or MetaCyc_GJWP_145_MONOMER

5. L-aspartate 1-carboxy-lyase (beta-alanine-forming), EC 4.1.1.11, 4.1.1.15
   H(+) + L-aspartate(1-) <=> CO(2) + beta-alanine zwitterion  (intracellular)
   Genes: ECS88_1581 or ECS88_3930 or ECS88_0141 or MetaCyc_GJWP_143_MONOMER

6. L-Alanine:3-oxopropanoate aminotransferase, EC 2.6.1.18
   3-oxopropanoate + L-alanine zwitterion <=> beta-alanine zwitterion + pyruvate  (intracellular)
   Genes: ECS88_2926

7. 5,6-Dihydrouracil amidohydrolase, EC 3.5.2.2
   H2O + 5,6-dihydrouracil <=> H(+) + N-carbamoyl-beta-alaninate  (intracellular)
   Genes: ECS88_3152

8. 4-aminobutanal:NAD+ 1-oxidoreductase, EC 1.2.1.-, 1.2.1.19, 1.2.1.3
   H2O + 4-ammoniobutanal + NAD(+) <=> 2 H(+) + NADH(2-) + 4-aminobutanoate  (intracellular)
   Genes: ECS88_1538 or MetaCyc_GJWP_1541_MONOMER

9. 5,6-Dihydrouracil:NAD+ oxidoreductase, EC 1.3.1.1
   H(+) + NADH(2-) + uracil <=> 5,6-dihydrouracil + NAD(+)  (intracellular)
   Genes: MetaCyc_GJWP_2285_MONOMER

Subsystem: beta-Alanine metabolism